A KEGG organism pathway
Organism: Marinobacter sp. LQ44 (Prokaryotes > Bacteria > other Gammaproteobacteria > Marinobacter)
Projected from a reference pathway through KEGG orthologs, so not all of it need apply to this organism.

## Reactions
  L-Selenocysteine => L-Alanine + Hydrogen selenide. L-Selenocysteine + Reduced acceptor <=> Hydrogen selenide + L-Alanine + Acceptor (R03599, EC 4.4.1.16). Catalysed by cysteine desulfurase / selenocysteine lyase: ASQ50_07180.
  Hydrogen selenide => Selenophosphoric acid. ATP + Hydrogen selenide + H2O <=> AMP + Selenophosphoric acid + Orthophosphate (R03595, EC 2.7.9.3). Catalysed by selenide, water dikinase: ASQ50_01170.
  Selenate => Adenylyl selenate. ATP + Selenate <=> Diphosphate + Adenylyl selenate (R04929, EC 2.7.7.4). Catalysed by sulfate adenylyltransferase subunit 1: ASQ50_04965; sulfate adenylyltransferase subunit 2: ASQ50_04960, ASQ50_15970.
  L-Selenocystathionine => Selenohomocysteine. L-Selenocystathionine + H2O <=> Selenohomocysteine + Ammonia + Pyruvate (R04941, EC 4.4.1.13). Catalysed by cysteine-S-conjugate beta-lyase: ASQ50_11395.
  Selenohomocysteine => L-Selenomethionine. Selenohomocysteine + 5-Methyltetrahydropteroyltri-L-glutamate <=> L-Selenomethionine + Tetrahydropteroyltri-L-glutamate (R09365, EC 2.1.1.13, 2.1.1.14). Catalysed by 5-methyltetrahydrofolate--homocysteine methyltransferase: ASQ50_00815; 5-methyltetrahydropteroyltriglutamate--homocysteine methyltransferase: ASQ50_15095.
  L-Selenomethionine => Selenomethionyl-tRNA(Met). ATP + L-Selenomethionine + tRNA(Met) <=> AMP + Diphosphate + Selenomethionyl-tRNA(Met) (R04773, EC 6.1.1.10). Catalysed by methionyl-tRNA synthetase: metG (ASQ50_03390).
  Selenite => Hydrogen selenide. Hydrogen selenide + 3 NADP+ + 3 H2O <=> Selenite + 3 NADPH + 5 H+ (R03596, EC 1.8.1.9). Catalysed by thioredoxin reductase (NADPH): ASQ50_20075.
  Methylselenic acid => Methaneselenol. 2 NADPH + 2 H+ + Methylselenic acid <=> 2 NADP+ + 2 H2O + Methaneselenol (R09372, EC 1.8.1.9). Catalysed by thioredoxin reductase (NADPH): ASQ50_20075.

This pathway is Selenocompound metabolism - Marinobacter sp. LQ44.
KEGG pathway mlq00450
Class: Metabolism > Metabolism of other amino acids
